One subsystem of Lactobacillus paralimentarius DSM 19674 (Tjmoutinho/Lactobacillus), a genome-scale metabolic model of Companilactobacillus paralimentarius: 15 reactions and 20 genes.
The model file names no subsystems; reactions are grouped by the subsystem or pathway that their identifiers have in BiGG, VMH, KEGG or MetaCyc, so a group may be only a fragment of its pathway.

1. beta-D-Glucose:NAD+ 1-oxoreductase, EC 1.1.1.118, 1.1.1.47
   NAD + beta-D-Glucose <-> NADH + H+ + Gluconolactone  (cytosol)
   Genes: (1423788_._3_._peg_._1993 or 1423788_._3_._peg_._1994) or (1423788_._3_._peg_._1993 or 1423788_._3_._peg_._1994)

2. beta-D-Glucose:NADP+ 1-oxoreductase, EC 1.1.1.119, 1.1.1.47
   NADP + beta-D-Glucose <-> NADPH + H+ + Gluconolactone  (cytosol)
   Genes: (1423788_._3_._peg_._1993 or 1423788_._3_._peg_._1994) or (1423788_._3_._peg_._1993 or 1423788_._3_._peg_._1994)

3. ATP:D-ribose 5-phosphotransferase, EC 2.7.1.15
   ATP + D-Ribose <-> ADP + H+ + ribose-5-phosphate  (cytosol)
   Genes: 1423788_._3_._peg_._1956 or 1423788_._3_._peg_._2612

4. ATP:D-ribose-5-phosphate diphosphotransferase, EC 2.7.6.1
   ATP + ribose-5-phosphate <-> AMP + H+ + PRPP  (cytosol)
   Genes: 1423788_._3_._peg_._223 or 1423788_._3_._peg_._73

5. Sedoheptulose-7-phosphate:D-glyceraldehyde-3-phosphate glycolaldehyde transferase, EC 2.2.1.1
   Glyceraldehyde3-phosphate + Sedoheptulose7-phosphate <-> ribose-5-phosphate + D-Xylulose5-phosphate  (cytosol)
   Genes: 1423788_._3_._peg_._163 or 1423788_._3_._peg_._162

6. D-Ribose 1,5-phosphomutase, EC 5.4.2.2, 5.4.2.7
   Ribose 1-phosphate <-> ribose-5-phosphate  (cytosol)
   Genes: 1423788_._3_._peg_._2244

7. D-Ribulose-5-phosphate 3-epimerase, EC 5.1.3.1
   D-Ribulose5-phosphate <-> D-Xylulose5-phosphate  (cytosol)
   Genes: 1423788_._3_._peg_._1283

8. D-Xylulose 5-phosphate D-glyceraldehyde-3-phosphate-lyase (adding phosphate; acetyl-phosphate-forming), EC 4.1.2.22, 4.1.2.9
   Phosphate + D-Xylulose5-phosphate -> H2O + Glyceraldehyde3-phosphate + Acetylphosphate  (cytosol)
   Genes: 1423788_._3_._peg_._2384

9. 2-dehydro-3-deoxy-D-gluconate-6-phosphate D-glyceraldehyde-3-phosphate-lyase, EC 4.1.2.-, 4.1.2.14
   2-Keto-3-deoxy-6-phosphogluconate <-> Pyruvate + Glyceraldehyde3-phosphate  (cytosol)
   Genes: 1423788_._3_._peg_._640 and 1423788_._3_._peg_._640

10. ATP:2-dehydro-3-deoxy-D-gluconate 6-phosphotransferase, EC 2.7.1.178, 2.7.1.45
   ATP + 2-keto-3-deoxygluconate <-> ADP + H+ + 2-Keto-3-deoxy-6-phosphogluconate  (cytosol)
   Genes: 1423788_._3_._peg_._701

11. Deoxyribokinase, EC 2.7.1.15
   ADP + H+ + deoxyribose-5-phosphate <-> ATP + Thyminose  (cytosol)
   Genes: 1423788_._3_._peg_._1956 or 1423788_._3_._peg_._2612

12. ATP:D-Gluconate 6-phosphotransferase, EC 2.7.1.12
   ATP + GLCN <-> ADP + H+ + 6-Phospho-D-gluconate  (cytosol)
   Genes: (1423788_._3_._peg_._1615 or 1423788_._3_._peg_._1622) or (1423788_._3_._peg_._1615 or 1423788_._3_._peg_._1622)

13. 6-Phospho-D-gluconate:NADP+ 2-oxidoreductase (decarboxylating), EC 1.1.1.351, 1.1.1.44
   NADP + 6-Phospho-D-gluconate -> NADPH + CO2 + D-Ribulose5-phosphate  (cytosol)
   Genes: 1423788_._3_._peg_._1335 or 1423788_._3_._peg_._1621 or 1423788_._3_._peg_._96

14. beta-D-Glucose-6-phosphate:NADP+ 1-oxoreductase, EC 1.1.1.49
   NADP + beta-D-Glucose 6-phosphate <-> NADPH + H+ + 6-phospho-D-glucono-1-5-lactone  (cytosol)
   Genes: 1423788_._3_._peg_._433

15. 6-Phospho-D-glucono-1,5-lactone lactonohydrolase, EC 3.1.1.31
   H2O + 6-phospho-D-glucono-1-5-lactone -> H+ + 6-Phospho-D-gluconate  (cytosol)
   Genes: 1423788_._3_._peg_._2771

Genes: 1423788_._3_._peg_._1993, 1423788_._3_._peg_._1994, 1423788_._3_._peg_._640, 1423788_._3_._peg_._1956, 1423788_._3_._peg_._2612, 1423788_._3_._peg_._701, 1423788_._3_._peg_._1283, 1423788_._3_._peg_._2771, 1423788_._3_._peg_._223, 1423788_._3_._peg_._73, 1423788_._3_._peg_._1335, 1423788_._3_._peg_._1621, 1423788_._3_._peg_._96, 1423788_._3_._peg_._2384, 1423788_._3_._peg_._163, 1423788_._3_._peg_._162, 1423788_._3_._peg_._1615, 1423788_._3_._peg_._1622, 1423788_._3_._peg_._433, 1423788_._3_._peg_._2244

Subsystem: Pentose phosphate pathway